# Mismatch repair - Treponema sp. OMZ 803
KEGG pathway trp03430
Organism: Treponema sp. OMZ 803 (Prokaryotes > Bacteria > Spirochaetota > Treponema)
Derived from the reference map by orthology, which does not show that the pathway is active here.
Only part of this genome's gene assignments is listed here.
Class: Genetic Information Processing > Replication and repair

## Genes
  ligA (ABH09_04065): DNA ligase (NAD+) [K01972; EC 6.5.1.2]
  dnaE (ABH09_03475): DNA polymerase III subunit alpha [K02337; EC 2.7.7.7]
  holA (ABH09_02220): DNA polymerase III subunit delta [K02340; EC 2.7.7.7]
  dnaX (ABH09_07620): DNA polymerase III subunit gamma/tau [K02343; EC 2.7.7.7]
  mutS (ABH09_09540): DNA mismatch repair protein MutS [K03555]
  mutL (ABH09_11095): DNA mismatch repair protein MutL [K03572]
  xseA (ABH09_10135): exodeoxyribonuclease VII large subunit [K03601; EC 3.1.11.6]
  xseB (ABH09_11100): exodeoxyribonuclease VII small subunit [K03602; EC 3.1.11.6]
  recJ (ABH09_01430): single-stranded-DNA-specific exonuclease [K07462; EC 3.1.-.-]
